ubiquinol-10 biosynthesis (prokaryotic) in an organism or community that the file does not name
Subsystem of agita_genomic (mishakula-group/Dechloromonas_agitata_GSM), a genome-scale metabolic model of an organism or community that the file does not name. It holds 6 reactions and 1 gene.

- S-Adenosyl-L-methionine-c0 + 2-Octaprenyl-6-hydroxyphenol-c0 <-> H+-c0 + S-Adenosyl-homocysteine-c0 + 2-Octaprenyl-6-methoxyphenol-c0 in the cytosol. S-adenosyl-L-methionine:3-(all-trans-octaprenyl)benzene-1,2-diol 2-O-methyltransferase (EC 2.1.1.222), encoded by NZ_KI912532_1_3338645_3339340.
- S-Adenosyl-L-methionine-c0 + 3-Demethylubiquinone-9 <-> S-Adenosyl-homocysteine-c0 + Ubiquinone-9 in the cytosol. S-adenosyl-L-methionine:2-nonaprenyl-3-methyl-5-hydroxy-6-methoxy-1,4-benzoquinone 3-O-methyltransferase (EC 2.1.1.64), encoded by NZ_KI912532_1_3338645_3339340.
- S-Adenosyl-L-methionine-c0 + 2-Octaprenyl-3-methyl-5-hydroxy-6-methoxy-1,4-benzoquinol-c0 <-> H+-c0 + S-Adenosyl-homocysteine-c0 + Ubiquinol-8-c0 in the cytosol. 5-demethylubiquinone-8 methyltransferase (EC 2.1.1.64), encoded by NZ_KI912532_1_3338645_3339340.
- S-Adenosyl-L-methionine-c0 + 2-Octaprenyl-3-methyl-5-hydroxy-6-methoxy-1,4-benzoquinone <-> H+-c0 + S-Adenosyl-homocysteine-c0 + Ubiquinone-8-c0 in the cytosol. 3-demethylubiquinone-9 3-o-methyltransferase (EC 2.1.1.64), encoded by NZ_KI912532_1_3338645_3339340.
- S-Adenosyl-L-methionine-c0 + 3-Polyprenylcatechol <-> H+-c0 + S-Adenosyl-homocysteine-c0 + 2-Polyprenyl-6-methoxyphenol in the cytosol. S-adenosyl-L-methionine:3-polyprenylcatechol 1-O-methyltransferase (EC 2.1.1.222), encoded by NZ_KI912532_1_3338645_3339340.
- S-Adenosyl-L-methionine-c0 + 2-Polyprenyl-3-methyl-5-hydroxy-6-methoxy-1,4-benzoquinone <-> H+-c0 + S-Adenosyl-homocysteine-c0 + Q in the cytosol. R08781 (EC 2.1.1.64), encoded by NZ_KI912532_1_3338645_3339340.